Amino acids and related molecules in an organism or community that the file does not name
Subsystem of LF_bin_3_pep (JianfengLiu1/Biohydrogen_GEMs_iMeta), a genome-scale metabolic model of an organism or community that the file does not name. It holds 11 reactions and 8 genes.
The model file names no subsystems; reactions are grouped by the subsystem or pathway that their identifiers have in BiGG, VMH, KEGG or MetaCyc, so a group may be only a fragment of its pathway.

reaction | equation | compartment | EC | gene rule | PMID
3 hydroxyisobutyryl CoA hydrolase | H2O + S 3 Hydroxyisobutyryl CoA C25H38N7O18P3S -> 3-Hydroxy-2-methylpropanoate + CoA + 2 H+ | cytosol | 3.1.2.4 | - | -
Imidazole glycerol 3 phosphate synthase | L-Glutamine + 5-[(5-phospho-1-deoxyribulos-1-ylamino)methylideneamino]-1-(5-phosphoribosyl)imidazole-4-carboxamide -> 5-Amino-1-(5-Phospho-D-ribosyl)imidazole-4-carboxamide + D-erythro-1-(Imidazol-4-yl)glycerol 3-phosphate + L-Glutamate + H+ | cytosol | 2.4.2.-, 4.1.3.- | LF_bin_3_GM000037 | -
Imidazoleglycerol phosphate dehydratase | D-erythro-1-(Imidazol-4-yl)glycerol 3-phosphate -> H2O + 3-(Imidazol-4-yl)-2-oxopropyl phosphate | cytosol | 4.2.1.19 | LF_bin_3_GM000439 | -
Histidinol phosphate transaminase | L-Glutamate + 3-(Imidazol-4-yl)-2-oxopropyl phosphate <-> 2-Oxoglutarate + L-Histidinol phosphate | cytosol | 2.6.1.9 | LF_bin_3_GM001494 | -
Ornithine transaminase | 2-Oxoglutarate + L Ornithine -> L-Glutamate 5-semialdehyde + L-Glutamate | cytosol | 2.6.1.13 | LF_bin_3_GM001004 | -
Imidazolonepropionase | 4-Imidazolone-5-propanoate + H2O -> N-Formimidoyl-L-glutamate | cytosol | 3.5.2.7 | LF_bin_3_GM000884 | -
Methylmalonate semialdehyde dehydrogenase  acylating | CoA + S Methylmalonate semialdehyde + NAD+ -> CO2 + NADH + Propanoyl-CoA | cytosol | - | - | -
Ornithine carbamoyltransferase | Carbamoyl phosphate + L Ornithine <-> L-Citrulline + H+ + Phosphate | cytosol | 2.1.3.3 | LF_bin_3_GM000391 | -
Phosphoribosyl AMP cyclohydrolase | H2O + 1-(5-Phosphoribosyl)-AMP -> 1-(5-Phosphoribosyl)-5-[(5-phosphoribosylamino)methylideneamino]imidazole-4-carboxamide | cytosol | 3.5.4.19 | LF_bin_3_GM000038 | -
L methionine R oxide reductase  trdrd | L methionine R oxide + Reduced thioredoxin -> H2O + L-Methionine + Oxidized thioredoxin | cytosol | - | LF_bin_3_GM001122 | -
L methionine R oxide  H2O2 | Hydrogen peroxide + L-Methionine -> H2O + L methionine R oxide | cytosol | - | LF_bin_3_GM001122 | -